Biosynthesis of cofactors - Maridesulfovibrio salexigens
KEGG pathway dsa01240
Organism: Maridesulfovibrio salexigens (Prokaryotes > Bacteria > Thermodesulfobacteriota > Maridesulfovibrio)
Genes are placed on KEGG's reference pathway by orthology. The organism may not use every step.
Class: Pathway map

Menaquinone biosynthesis, futalosine pathway (module M00930, complete in this genome):
(1) Chorismate => 3-[(1-Carboxyvinyl)oxy]benzoate. Chorismate <=> 3-[(1-Carboxyvinyl)oxy]benzoate + H2O (R10666, EC 4.2.1.151). Catalysed by chorismate dehydratase: Desal_1214.
(2) 3-[(1-Carboxyvinyl)oxy]benzoate => 6-Amino-6-deoxyfutalosine. S-Adenosyl-L-methionine + 3-[(1-Carboxyvinyl)oxy]benzoate + H2O <=> 6-Amino-6-deoxyfutalosine + L-Methionine + HCO3- (R10667, EC 2.5.1.120). Catalysed by aminodeoxyfutalosine synthase: Desal_1216.
(3) 6-Amino-6-deoxyfutalosine => Futalosine. 6-Amino-6-deoxyfutalosine + H2O <=> Futalosine + Ammonia (R10695, EC 3.5.4.40). Catalysed by aminodeoxyfutalosine deaminase: Desal_0018.
(4) Futalosine => Dehypoxanthine futalosine. Futalosine + H2O <=> Dehypoxanthine futalosine + Hypoxanthine (R08587, EC 3.2.2.26). Catalysed by futalosine hydrolase: Desal_0762.
(5) Dehypoxanthine futalosine => Cyclic dehypoxanthine futalosine. Dehypoxanthine futalosine + S-Adenosyl-L-methionine <=> Cyclic dehypoxanthine futalosine + 5'-Deoxyadenosine + L-Methionine (R08588, EC 1.21.98.1). Catalysed by cyclic dehypoxanthinyl futalosine synthase: Desal_1215.
(6) Cyclic dehypoxanthine futalosine => 1,4-Dihydroxy-6-naphthoate. Cyclic dehypoxanthine futalosine <=> 1,4-Dihydroxy-6-naphthoate + Glycerone (R08589, EC 4.1.99.29). Catalysed by 5,8-dihydroxy-2-naphthoate synthase: Desal_1217.

Pyrimidine ribonucleotide biosynthesis, UMP => UDP/UTP,CDP/CTP (module M00052, complete in this genome):
(1) UMP <=> UDP. ATP + UMP <=> ADP + UDP (R00158, EC 2.7.4.22). Catalysed by uridylate kinase: Desal_1262.
(2) UDP <=> UTP. ATP + UDP <=> ADP + UTP (R00156, EC 2.7.4.6). Catalysed by nucleoside-diphosphate kinase: Desal_1616.
(3) UTP => CTP. ATP + UTP + Ammonia <=> ADP + Orthophosphate + CTP (R00571, EC 6.3.4.2). Catalysed by CTP synthase: Desal_2261. Alternatively: ATP + UTP + L-Glutamine + H2O <=> ADP + Orthophosphate + CTP + L-Glutamate (R00573, EC 6.3.4.2). Catalysed by CTP synthase: Desal_2261.
(4) CTP <=> CDP. ATP + CDP <=> ADP + CTP (R00570, EC 2.7.4.6). Catalysed by nucleoside-diphosphate kinase: Desal_1616.

Biotin biosynthesis, pimeloyl-ACP/CoA => biotin (module M00123, complete in this genome):
(1) Pimeloyl-[acyl-carrier protein] => 8-Amino-7-oxononanoate. Pimeloyl-[acyl-carrier protein] + L-Alanine <=> 8-Amino-7-oxononanoate + Acyl-carrier protein + CO2 (R10124, EC 2.3.1.47). Catalysed by 8-amino-7-oxononanoate synthase: Desal_1447.
(2) New starting compound: Pimeloyl-CoA => 8-Amino-7-oxononanoate. Pimeloyl-CoA + L-Alanine <=> 8-Amino-7-oxononanoate + CoA + CO2 (R03210, EC 2.3.1.47). Catalysed by 8-amino-7-oxononanoate synthase: Desal_1447.
(3) 8-Amino-7-oxononanoate => 7,8-Diaminononanoate. S-Adenosyl-L-methionine + 8-Amino-7-oxononanoate <=> S-Adenosyl-4-methylthio-2-oxobutanoate + 7,8-Diaminononanoate (R03231, EC 2.6.1.62). Catalysed by adenosylmethionine---8-amino-7-oxononanoate aminotransferase: Desal_2978.
(4) 7,8-Diaminononanoate => Dethiobiotin. ATP + 7,8-Diaminononanoate + CO2 <=> ADP + Orthophosphate + Dethiobiotin (R03182, EC 6.3.3.3). Catalysed by dethiobiotin synthetase: Desal_2979.
(5) Dethiobiotin => Biotin. Dethiobiotin + Sulfur donor + 2 S-Adenosyl-L-methionine + 2 e- + 2 H+ <=> Biotin + 2 L-Methionine + 2 5'-Deoxyadenosine (R01078, EC 2.8.1.6). Catalysed by biotin synthase: Desal_0368, Desal_1338, Desal_2977.

Adenine ribonucleotide biosynthesis, IMP => ADP,ATP (module M00049, complete in this genome):
(1) IMP => N6-(1,2-Dicarboxyethyl)-AMP. GTP + IMP + L-Aspartate <=> GDP + Orthophosphate + N6-(1,2-Dicarboxyethyl)-AMP (R01135, EC 6.3.4.4). Catalysed by adenylosuccinate synthase: Desal_1460.
(2) N6-(1,2-Dicarboxyethyl)-AMP => AMP. N6-(1,2-Dicarboxyethyl)-AMP <=> Fumarate + AMP (R01083, EC 4.3.2.2). Catalysed by adenylosuccinate lyase: Desal_3228.
(3) AMP => ADP. ATP + AMP <=> 2 ADP (R00127, EC 2.7.4.3). Catalysed by adenylate kinase: Desal_1973.
(4) ADP => ATP. ATP + NDP <=> ADP + Nucleoside triphosphate (R00331, EC 2.7.4.6). Catalysed by nucleoside-diphosphate kinase: Desal_1616.

Heme biosynthesis, archaea, siroheme => heme (module M00847, complete in this genome):
(1) Siroheme => 12,18-Didecarboxysiroheme. Siroheme <=> 12,18-Didecarboxysiroheme + 2 CO2 (R12000, EC 4.1.1.111). Catalysed by siroheme decarboxylase: Desal_0752, Desal_1239.
(2) 12,18-Didecarboxysiroheme <=> Fe-coproporphyrin III (R12001). Catalysed by Fe-coproporphyrin III synthase: Desal_1242.
(3) Fe-coproporphyrin III => Heme. Fe-coproporphyrin III + 2 S-Adenosyl-L-methionine <=> Heme + 2 CO2 + 2 5'-Deoxyadenosine + 2 L-Methionine (R12002, EC 1.3.98.6). Catalysed by AdoMet-dependent heme synthase: Desal_1240.

Lipoic acid biosynthesis, plants and bacteria, octanoyl-ACP => dihydrolipoyl-E2/H (module M00881, complete in this genome):
(1) Octanoyl-[acp] => [Lipoyl-carrier protein E2]-N6-octanoyl-L-lysine. Reaction R12427. No gene is listed for this step.
(2) [Lipoyl-carrier protein E2]-N6-octanoyl-L-lysine => Enzyme N6-(dihydrolipoyl)lysine. [Lipoyl-carrier protein E2]-N6-octanoyl-L-lysine + [Fe-S] cluster scaffold protein carrying a [4Fe-4S]2+ cluster + 2 S-Adenosyl-L-methionine + 2 Reduced [2Fe-2S] ferredoxin + 8 H+ <=> Enzyme N6-(dihydrolipoyl)lysine + [Fe-S] cluster scaffold protein + 2 Hydrogen sulfide + 4 Fe2+ + 2 L-Methionine + 2 5'-Deoxyadenosine + 2 Oxidized [2Fe-2S] ferredoxin (R12423, EC 2.8.1.8). Catalysed by lipoyl synthase: Desal_2806, Desal_3025.
(3) From the substrate of step 1: Octanoyl-[acp] => [Glycine cleavage system H]-N6-octanoyl-L-lysine. Reaction R12428. No gene is listed for this step.
(4) [Glycine cleavage system H]-N6-octanoyl-L-lysine => Dihydrolipoylprotein. [Glycine cleavage system H]-N6-octanoyl-L-lysine + [Fe-S] cluster scaffold protein carrying a [4Fe-4S]2+ cluster + 2 S-Adenosyl-L-methionine + 2 Reduced [2Fe-2S] ferredoxin + 8 H+ <=> Dihydrolipoylprotein + [Fe-S] cluster scaffold protein + 2 Hydrogen sulfide + 4 Fe2+ + 2 L-Methionine + 2 5'-Deoxyadenosine + 2 Oxidized [2Fe-2S] ferredoxin (R12424, EC 2.8.1.8). Catalysed by lipoyl synthase: Desal_2806, Desal_3025.

Cobalamin biosynthesis, anaerobic, uroporphyrinogen III => sirohydrochlorin => cobyrinate a,c-diamide (module M00924, partly present):
(1) Uroporphyrinogen III => Precorrin 2. 2 S-Adenosyl-L-methionine + Uroporphyrinogen III <=> 2 S-Adenosyl-L-homocysteine + Precorrin 2 (R03194, EC 2.1.1.107). Catalysed by uroporphyrinogen III methyltransferase / synthase: Desal_0251.
(2) Precorrin 2 => Sirohydrochlorin. Precorrin 2 + NAD+ <=> Sirohydrochlorin + NADH + H+ (R03947, EC 1.3.1.76). Catalysed by precorrin-2 dehydrogenase: Desal_1968.
(3) Sirohydrochlorin => Cobalt-sirohydrochlorin. Sirohydrochlorin + Cobalt ion <=> Cobalt-sirohydrochlorin + 2 H+ (R05807, EC 4.99.1.3). Catalysed by sirohydrochlorin cobaltochelatase: Desal_2307, Desal_2802.
(4) Cobalt-sirohydrochlorin => Cobalt-factor III. Cobalt-sirohydrochlorin + S-Adenosyl-L-methionine <=> Cobalt-factor III + S-Adenosyl-L-homocysteine (R05808, EC 2.1.1.151). Catalysed by precorrin-2/cobalt-factor-2 C20-methyltransferase: Desal_2303.
(5) Cobalt-factor III => Cobalt-precorrin 4. S-Adenosyl-L-methionine + Cobalt-factor III + Reduced acceptor <=> S-Adenosyl-L-homocysteine + Cobalt-precorrin 4 + Acceptor (R11580, EC 2.1.1.272). Catalysed by precorrin-3B C17-methyltransferase / cobalt-factor III methyltransferase: Desal_0755.
(6) Cobalt-precorrin 4 => Cobalt-precorrin 5A. Cobalt-precorrin 4 + S-Adenosyl-L-methionine <=> Cobalt-precorrin 5A + S-Adenosyl-L-homocysteine (R05810, EC 2.1.1.271). Catalysed by precorrin-4/cobalt-precorrin-4 C11-methyltransferase: Desal_0264.
(7) Cobalt-precorrin 5A => Cobalt-precorrin 5B. Cobalt-precorrin 5A + H2O <=> Cobalt-precorrin 5B + Acetaldehyde (R07772, EC 3.7.1.12). Catalysed by cobalt-precorrin 5A hydrolase: Desal_0754.
(8) Cobalt-precorrin 5B => Cobalt-precorrin 6. Cobalt-precorrin 5B + S-Adenosyl-L-methionine <=> Cobalt-precorrin 6 + S-Adenosyl-L-homocysteine (R07773, EC 2.1.1.195). Catalysed by cobalt-precorrin-5B (C1)-methyltransferase: Desal_0267.
(9) Cobalt-precorrin 6 => Cobalt-dihydro-precorrin 6. Reaction R05812. No gene is listed for this step.
(10) Cobalt-dihydro-precorrin 6 => Cobalt-precorrin 7. Cobalt-dihydro-precorrin 6 + S-Adenosyl-L-methionine <=> Cobalt-precorrin 7 + S-Adenosyl-L-homocysteine + CO2 (R07774, EC 2.1.1.196). Catalysed by precorrin-6B C5,15-methyltransferase / cobalt-precorrin-6B C5,C15-methyltransferase: Desal_0265.
(11) Cobalt-precorrin 7 => Cobalt-precorrin 8. Cobalt-precorrin 7 + S-Adenosyl-L-methionine <=> Cobalt-precorrin 8 + S-Adenosyl-L-homocysteine (R07775, EC 2.1.1.289). Catalysed by precorrin-6B C5,15-methyltransferase / cobalt-precorrin-6B C5,C15-methyltransferase: Desal_0265.
(12) Cobalt-precorrin 8 <=> Cobyrinate (R05814, EC 5.4.99.60). Catalysed by precorrin-8X/cobalt-precorrin-8 methylmutase: Desal_1524.
(13) Cobyrinate => Cob(II)yrinate a,c diamide. Cobyrinate + 2 L-Glutamine + 2 ATP + 2 H2O <=> Cob(II)yrinate a,c diamide + 2 L-Glutamate + 2 ADP + 2 Orthophosphate (R05815, EC 6.3.5.11). Catalysed by cobyrinic acid a,c-diamide synthase: Desal_0269, Desal_0790.

Pimeloyl-ACP biosynthesis, BioC-BioH pathway, malonyl-ACP => pimeloyl-ACP (module M00572, partly present):
(1) Malonyl-[acyl-carrier protein] => Malonyl-[acp] methyl ester. S-Adenosyl-L-methionine + Malonyl-[acyl-carrier protein] <=> S-Adenosyl-L-homocysteine + Malonyl-[acp] methyl ester (R09543, EC 2.1.1.197). Catalysed by malonyl-CoA O-methyltransferase: Desal_1449.
(2) Malonyl-[acp] methyl ester => 3-Ketoglutaryl-[acp] methyl ester. Malonyl-[acp] methyl ester + Malonyl-[acyl-carrier protein] <=> 3-Ketoglutaryl-[acp] methyl ester + CO2 + Acyl-carrier protein (R10115, EC 2.3.1.179, 2.3.1.41). Catalysed by 3-oxoacyl-[acyl-carrier-protein] synthase I: Desal_0540; 3-oxoacyl-[acyl-carrier-protein] synthase II: Desal_0523, Desal_0538, Desal_0658.
(3) 3-Ketoglutaryl-[acp] methyl ester => 3-Hydroxyglutaryl-[acp] methyl ester. 3-Ketoglutaryl-[acp] methyl ester + NADPH + H+ <=> 3-Hydroxyglutaryl-[acp] methyl ester + NADP+ (R10116, EC 1.1.1.100). Catalysed by 3-oxoacyl-[acyl-carrier protein] reductase: Desal_0541, Desal_0576, Desal_0660, Desal_1839.
(4) 3-Hydroxyglutaryl-[acp] methyl ester => Enoylglutaryl-[acp] methyl ester. 3-Hydroxyglutaryl-[acp] methyl ester <=> Enoylglutaryl-[acp] methyl ester + H2O (R10117, EC 4.2.1.59). Catalysed by 3-hydroxyacyl-[acyl-carrier-protein] dehydratase: Desal_0529, Desal_2521.
(5) Enoylglutaryl-[acp] methyl ester => Glutaryl-[acp] methyl ester. Enoylglutaryl-[acp] methyl ester + NADPH + H+ <=> Glutaryl-[acp] methyl ester + NADP+ (R10118, EC 1.3.1.10). Catalysed by enoyl-[acyl-carrier protein] reductase I: Desal_2022.
(6) Glutaryl-[acp] methyl ester => 3-Ketopimeloyl-[acp] methyl ester. Glutaryl-[acp] methyl ester + Malonyl-[acyl-carrier protein] <=> 3-Ketopimeloyl-[acp] methyl ester + CO2 + Acyl-carrier protein (R10119, EC 2.3.1.179, 2.3.1.41). Catalysed by 3-oxoacyl-[acyl-carrier-protein] synthase I: Desal_0540; 3-oxoacyl-[acyl-carrier-protein] synthase II: Desal_0523, Desal_0538, Desal_0658.
(7) 3-Ketopimeloyl-[acp] methyl ester => 3-Hydroxypimeloyl-[acp] methyl ester. 3-Ketopimeloyl-[acp] methyl ester + NADPH + H+ <=> 3-Hydroxypimeloyl-[acp] methyl ester + NADP+ (R10120, EC 1.1.1.100). Catalysed by 3-oxoacyl-[acyl-carrier protein] reductase: Desal_0541, Desal_0576, Desal_0660, Desal_1839.
(8) 3-Hydroxypimeloyl-[acp] methyl ester => Enoylpimeloyl-[acp] methyl ester. 3-Hydroxypimeloyl-[acp] methyl ester <=> Enoylpimeloyl-[acp] methyl ester + H2O (R10121, EC 4.2.1.59). Catalysed by 3-hydroxyacyl-[acyl-carrier-protein] dehydratase: Desal_0529, Desal_2521.
(9) Enoylpimeloyl-[acp] methyl ester => Pimeloyl-[acyl-carrier protein] methyl ester. Enoylpimeloyl-[acp] methyl ester + NADPH + H+ <=> Pimeloyl-[acyl-carrier protein] methyl ester + NADP+ (R10122, EC 1.3.1.10). Catalysed by enoyl-[acyl-carrier protein] reductase I: Desal_2022.
(10) Pimeloyl-[acyl-carrier protein] methyl ester => Pimeloyl-[acyl-carrier protein]. Reaction R09725. No gene is listed for this step.

Riboflavin biosynthesis, plants and bacteria, GTP => riboflavin/FMN/FAD (module M00125, partly present):
(1) GTP => 2,5-Diamino-6-(5-phospho-D-ribosylamino)pyrimidin-4(3H)-one. GTP + 4 H2O <=> Formate + 2,5-Diamino-6-(5-phospho-D-ribosylamino)pyrimidin-4(3H)-one + 2 Orthophosphate (R00425, EC 3.5.4.25). Catalysed by 3,4-dihydroxy 2-butanone 4-phosphate synthase / GTP cyclohydrolase II: Desal_0653.
(2) 2,5-Diamino-6-(5-phospho-D-ribosylamino)pyrimidin-4(3H)-one => 5-Amino-6-(5'-phosphoribosylamino)uracil. 2,5-Diamino-6-(5-phospho-D-ribosylamino)pyrimidin-4(3H)-one + H2O <=> 5-Amino-6-(5'-phosphoribosylamino)uracil + Ammonia (R03459, EC 3.5.4.26). Catalysed by diaminohydroxyphosphoribosylaminopyrimidine deaminase / 5-amino-6-(5-phosphoribosylamino)uracil reductase: Desal_0655.
(3) 5-Amino-6-(5'-phosphoribosylamino)uracil => 5-Amino-6-(5'-phospho-D-ribitylamino)uracil. 5-Amino-6-(5'-phospho-D-ribitylamino)uracil + NADP+ <=> 5-Amino-6-(5'-phosphoribosylamino)uracil + NADPH + H+ (R03458, EC 1.1.1.193). Catalysed by diaminohydroxyphosphoribosylaminopyrimidine deaminase / 5-amino-6-(5-phosphoribosylamino)uracil reductase: Desal_0655.
(4) 5-Amino-6-(5'-phospho-D-ribitylamino)uracil => 5-Amino-6-(1-D-ribitylamino)uracil. Reaction R07280. No gene is listed for this step.
(5) New starting compound: D-Ribulose 5-phosphate => L-3,4-Dihydroxybutan-2-one 4-phosphate. D-Ribulose 5-phosphate <=> L-3,4-Dihydroxybutan-2-one 4-phosphate + Formate (R07281, EC 4.1.99.12). Catalysed by 3,4-dihydroxy 2-butanone 4-phosphate synthase: Desal_2097; 3,4-dihydroxy 2-butanone 4-phosphate synthase / GTP cyclohydrolase II: Desal_0653.
(6) 5-Amino-6-(1-D-ribitylamino)uracil + L-3,4-Dihydroxybutan-2-one 4-phosphate => 6,7-Dimethyl-8-(D-ribityl)lumazine. 5-Amino-6-(1-D-ribitylamino)uracil + L-3,4-Dihydroxybutan-2-one 4-phosphate <=> 6,7-Dimethyl-8-(D-ribityl)lumazine + 2 H2O + Orthophosphate (R04457, EC 2.5.1.78). Catalysed by 6,7-dimethyl-8-ribityllumazine synthase: Desal_0652.
(7) 6,7-Dimethyl-8-(D-ribityl)lumazine => Riboflavin. 2 6,7-Dimethyl-8-(D-ribityl)lumazine <=> Riboflavin + 5-Amino-6-(1-D-ribitylamino)uracil (R00066, EC 2.5.1.9). Catalysed by riboflavin synthase: Desal_0654.
(8) Riboflavin => FMN. ATP + Riboflavin <=> ADP + FMN (R00549, EC 2.7.1.26). Catalysed by riboflavin kinase / FMN adenylyltransferase: Desal_2931.
(9) FMN => FAD. ATP + FMN <=> Diphosphate + FAD (R00161, EC 2.7.7.2). Catalysed by riboflavin kinase / FMN adenylyltransferase: Desal_2931.

Cobalamin biosynthesis, cobyrinate a,c-diamide => cobalamin (module M00122, partly present):
(1) Cob(II)yrinate a,c diamide => Adenosyl cobyrinate a,c diamide. Reaction R12184. No gene is listed for this step.
(2) Adenosyl cobyrinate a,c diamide => Adenosyl cobyrinate hexaamide. Adenosyl cobyrinate a,c diamide + 4 L-Glutamine + 4 ATP + 4 H2O <=> Adenosyl cobyrinate hexaamide + 4 L-Glutamate + 4 Orthophosphate + 4 ADP (R05225, EC 6.3.5.10). Catalysed by adenosylcobyric acid synthase: Desal_3482.
(3) Adenosyl cobyrinate hexaamide => Adenosyl cobinamide. ATP + Adenosyl cobyrinate hexaamide + (R)-1-Aminopropan-2-ol <=> ADP + Orthophosphate + Adenosyl cobinamide (R07302, EC 6.3.1.10). Catalysed by adenosylcobinamide-phosphate synthase: Desal_1613.
(4) Adenosyl cobinamide => Adenosyl cobinamide phosphate. Adenosyl cobinamide + ATP <=> Adenosyl cobinamide phosphate + ADP (R05221, EC 2.7.1.156). Catalysed by adenosylcobinamide kinase / adenosylcobinamide-phosphate guanylyltransferase: Desal_2963. Alternatively: Adenosyl cobinamide + GTP <=> Adenosyl cobinamide phosphate + GDP (R06558, EC 2.7.1.156). Catalysed by adenosylcobinamide kinase / adenosylcobinamide-phosphate guanylyltransferase: Desal_2963.
- Alternative to steps 3-4: Adenosyl cobyrinate hexaamide => Adenosyl cobinamide phosphate. Adenosyl cobyrinate hexaamide + D-1-Aminopropan-2-ol O-phosphate + ATP <=> Adenosyl cobinamide phosphate + ADP + Orthophosphate (R06529, EC 6.3.1.10). Catalysed by adenosylcobinamide-phosphate synthase: Desal_1613.
(5) Adenosyl cobinamide phosphate => Adenosine-GDP-cobinamide. Adenosyl cobinamide phosphate + GTP <=> Adenosine-GDP-cobinamide + Diphosphate (R05222, EC 2.7.7.62). Catalysed by adenosylcobinamide kinase / adenosylcobinamide-phosphate guanylyltransferase: Desal_2963.
(6) New starting compound: Dimethylbenzimidazole => N1-(5-Phospho-alpha-D-ribosyl)-5,6-dimethylbenzimidazole. Nicotinate D-ribonucleotide + Dimethylbenzimidazole <=> Nicotinate + N1-(5-Phospho-alpha-D-ribosyl)-5,6-dimethylbenzimidazole + H+ (R04148, EC 2.4.2.21). Catalysed by nicotinate-nucleotide--dimethylbenzimidazole phosphoribosyltransferase: Desal_0639.
(7) N1-(5-Phospho-alpha-D-ribosyl)-5,6-dimethylbenzimidazole => alpha-Ribazole. Reaction R04594. No gene is listed for this step.
(8) Adenosine-GDP-cobinamide + alpha-Ribazole => Cobamide coenzyme. Cobamide coenzyme + GMP <=> Adenosine-GDP-cobinamide + alpha-Ribazole (R05223, EC 2.7.8.26). Catalysed by adenosylcobinamide-GDP ribazoletransferase: Desal_3687.

Thiamine biosynthesis, prokaryotes, AIR (+ DXP/tyrosine) => TMP/TPP (module M00127, partly present):
(1) Sulfur-carrier protein => Adenylyl-[sulfur-carrier protein]. Sulfur-carrier protein + ATP <=> Adenylyl-[sulfur-carrier protein] + Diphosphate (R07459, EC 2.7.7.73). Catalysed by sulfur carrier protein ThiS adenylyltransferase: Desal_2650.
(2) Adenylyl-[sulfur-carrier protein] => Thiocarboxy-[sulfur-carrier protein]. Reaction R07461. No gene is listed for this step.
(3) New starting compound: L-Tyrosine => Iminoglycine. L-Tyrosine + S-Adenosyl-L-methionine + Reduced acceptor <=> Iminoglycine + 4-Cresol + 5'-Deoxyadenosine + L-Methionine + Acceptor (R10246, EC 4.1.99.19). Catalysed by 2-iminoacetate synthase: Desal_0367, Desal_1335, Desal_2649.
(4) 1-Deoxy-D-xylulose 5-phosphate + Iminoglycine + Thiocarboxy-[sulfur-carrier protein] => 2-[(2R,5Z)-2-Carboxy-4-methylthiazol-5(2H)-ylidene]ethyl phosphate. 1-Deoxy-D-xylulose 5-phosphate + Iminoglycine + Thiocarboxy-[sulfur-carrier protein] <=> 2-[(2R,5Z)-2-Carboxy-4-methylthiazol-5(2H)-ylidene]ethyl phosphate + Sulfur-carrier protein + 2 H2O (R10247, EC 2.8.1.10). Catalysed by thiazole synthase: Desal_2648.
(5) 2-[(2R,5Z)-2-Carboxy-4-methylthiazol-5(2H)-ylidene]ethyl phosphate => 2-(2-Carboxy-4-methylthiazol-5-yl)ethyl phosphate. Reaction R09977. No gene is listed for this step.
(6) New starting compound: Aminoimidazole ribotide => 4-Amino-2-methyl-5-(phosphooxymethyl)pyrimidine. Aminoimidazole ribotide + S-Adenosyl-L-methionine <=> 4-Amino-2-methyl-5-(phosphooxymethyl)pyrimidine + 5'-Deoxyadenosine + L-Methionine + Formate + CO (R03472, EC 4.1.99.17). Catalysed by phosphomethylpyrimidine synthase: Desal_2338.
(7) 4-Amino-2-methyl-5-(phosphooxymethyl)pyrimidine => 4-Amino-5-hydroxymethyl-2-methylpyrimidine diphosphate. ATP + 4-Amino-2-methyl-5-(phosphooxymethyl)pyrimidine <=> ADP + 4-Amino-5-hydroxymethyl-2-methylpyrimidine diphosphate (R04509, EC 2.7.4.7). Catalysed by hydroxymethylpyrimidine kinase / phosphomethylpyrimidine kinase / thiamine-phosphate diphosphorylase: Desal_1774.
(8) 4-Amino-5-hydroxymethyl-2-methylpyrimidine diphosphate + 2-(2-Carboxy-4-methylthiazol-5-yl)ethyl phosphate => Thiamin monophosphate. 4-Amino-5-hydroxymethyl-2-methylpyrimidine diphosphate + 2-(2-Carboxy-4-methylthiazol-5-yl)ethyl phosphate <=> Thiamin monophosphate + Diphosphate + CO2 (R10712, EC 2.5.1.3). Catalysed by thiamine-phosphate pyrophosphorylase: Desal_2651; hydroxymethylpyrimidine kinase / phosphomethylpyrimidine kinase / thiamine-phosphate diphosphorylase: Desal_1774.
(9) Thiamin monophosphate => Thiamin diphosphate. ATP + Thiamin monophosphate <=> ADP + Thiamin diphosphate (R00617, EC 2.7.4.16). Catalysed by thiamine-monophosphate kinase: Desal_2336.

Siroheme biosynthesis, glutamyl-tRNA => siroheme (module M00846, partly present):
(1) L-Glutamyl-tRNA(Glu) => (S)-4-Amino-5-oxopentanoate. L-Glutamyl-tRNA(Glu) + NADPH + H+ <=> (S)-4-Amino-5-oxopentanoate + tRNA(Glu) + NADP+ (R04109, EC 1.2.1.70). Catalysed by glutamyl-tRNA reductase: Desal_1970.
(2) (S)-4-Amino-5-oxopentanoate => 5-Aminolevulinate. 5-Aminolevulinate <=> (S)-4-Amino-5-oxopentanoate (R02272, EC 5.4.3.8). Catalysed by glutamate-1-semialdehyde 2,1-aminomutase: Desal_0753.
(3) 5-Aminolevulinate => Porphobilinogen. 2 5-Aminolevulinate <=> Porphobilinogen + 2 H2O (R00036, EC 4.2.1.24). Catalysed by porphobilinogen synthase: Desal_1241.
(4) Porphobilinogen => Hydroxymethylbilane. 4 Porphobilinogen + H2O <=> Hydroxymethylbilane + 4 Ammonia (R00084, EC 2.5.1.61). Catalysed by hydroxymethylbilane synthase: Desal_0642.
(5) Hydroxymethylbilane => Uroporphyrinogen III. Hydroxymethylbilane <=> Uroporphyrinogen III + H2O (R03165, EC 4.2.1.75). Catalysed by uroporphyrinogen III methyltransferase / synthase: Desal_0251.
(6) Uroporphyrinogen III => Precorrin 2. Reaction R03194 (Desal_0251), as in step 1 of module M00924.
(7) Precorrin 2 => Sirohydrochlorin. Reaction R03947 (Desal_1968), as in step 2 of module M00924.
(8) Sirohydrochlorin => Siroheme. Reaction R02864. No gene is listed for this step.

Cobalamin biosynthesis, aerobic, uroporphyrinogen III => precorrin 2 => cobyrinate a,c-diamide (module M00925, partly present):
(1) Uroporphyrinogen III => Precorrin 2. Reaction R03194 (Desal_0251), as in step 1 of module M00924.
(2) Precorrin 2 => Precorrin 3A. S-Adenosyl-L-methionine + Precorrin 2 <=> S-Adenosyl-L-homocysteine + Precorrin 3A + H+ (R03948, EC 2.1.1.130). Catalysed by precorrin-2/cobalt-factor-2 C20-methyltransferase: Desal_2303.
(3) Precorrin 3A => Precorrin 3B. Reaction R05217. No gene is listed for this step.
(4) Precorrin 3B => Precorrin 4. S-Adenosyl-L-methionine + Precorrin 3B <=> S-Adenosyl-L-homocysteine + Precorrin 4 (R05180, EC 2.1.1.131). Catalysed by precorrin-3B C17-methyltransferase / cobalt-factor III methyltransferase: Desal_0755.
(5) Precorrin 4 => Precorrin 5. S-Adenosyl-L-methionine + Precorrin 4 <=> S-Adenosyl-L-homocysteine + Precorrin 5 (R05181, EC 2.1.1.133). Catalysed by precorrin-4/cobalt-precorrin-4 C11-methyltransferase: Desal_0264.
(6) Precorrin 5 => Precorrin 6X. Reaction R05219. No gene is listed for this step.
(7) Precorrin 6X => Precorrin 6Y. Reaction R05150. No gene is listed for this step.
(8) Precorrin 6Y => Precorrin 8X. 2 S-Adenosyl-L-methionine + Precorrin 6Y <=> 2 S-Adenosyl-L-homocysteine + Precorrin 8X + CO2 (R05149, EC 2.1.1.132). Catalysed by precorrin-6B C5,15-methyltransferase / cobalt-precorrin-6B C5,C15-methyltransferase: Desal_0265.
(9) Precorrin 8X <=> Hydrogenobyrinate (R05177, EC 5.4.99.61). Catalysed by precorrin-8X/cobalt-precorrin-8 methylmutase: Desal_1524.
(10) Hydrogenobyrinate => Hydrogenobyrinate a,c diamide. Hydrogenobyrinate + 2 L-Glutamine + 2 ATP + 2 H2O <=> Hydrogenobyrinate a,c diamide + 2 Orthophosphate + 2 L-Glutamate + 2 ADP (R05224, EC 6.3.5.9). Catalysed by cobyrinic acid a,c-diamide synthase: Desal_0269, Desal_0790.
(11) Hydrogenobyrinate a,c diamide => Cob(II)yrinate a,c diamide. Reaction R05227. No gene is listed for this step.

De novo pyrimidine biosynthesis, glutamine (+ PRPP) => UMP (module M00051, partly present):
(1) L-Glutamine => Carbamoyl phosphate. 2 ATP + L-Glutamine + HCO3- + H2O <=> 2 ADP + Orthophosphate + L-Glutamate + Carbamoyl phosphate (R00575, EC 6.3.5.5). Catalysed by carbamoyl-phosphate synthase large subunit: Desal_2171, Desal_3605, Desal_3636; carbamoyl-phosphate synthase small subunit: Desal_0978.
(2) Carbamoyl phosphate => N-Carbamoyl-L-aspartate. Carbamoyl phosphate + L-Aspartate <=> Orthophosphate + N-Carbamoyl-L-aspartate (R01397, EC 2.1.3.2). Catalysed by aspartate carbamoyltransferase catalytic subunit: Desal_0017.
(3) N-Carbamoyl-L-aspartate => (S)-Dihydroorotate. (S)-Dihydroorotate + H2O <=> N-Carbamoyl-L-aspartate (R01993, EC 3.5.2.3). Catalysed by dihydroorotase: Desal_0016, Desal_2165.
(4) (S)-Dihydroorotate => Orotate. (S)-Dihydroorotate + NAD+ <=> Orotate + H+ + NADH (R01869, EC 1.3.1.14). Catalysed by dihydroorotate dehydrogenase electron transfer subunit: Desal_2158; dihydroorotate dehydrogenase (NAD+) catalytic subunit: Desal_2157.
(5) Orotate + 5-Phospho-alpha-D-ribose 1-diphosphate => Orotidine 5'-phosphate. Orotidine 5'-phosphate + Diphosphate <=> Orotate + 5-Phospho-alpha-D-ribose 1-diphosphate (R01870, EC 2.4.2.10). Catalysed by orotate phosphoribosyltransferase: Desal_2166.
(6) Orotidine 5'-phosphate => UMP. Orotidine 5'-phosphate <=> UMP + CO2 (R00965, EC 4.1.1.23). Catalysed by orotidine-5'-phosphate decarboxylase: Desal_2817.

NAD biosynthesis, aspartate => quinolinate => NAD (module M00115, partly present):
(1) L-Aspartate => Iminoaspartate. L-Aspartate + Oxygen <=> Iminoaspartate + Hydrogen peroxide (R00481, EC 1.4.3.16). Catalysed by L-aspartate oxidase: Desal_1978.
(2) Iminoaspartate => Quinolinate. Reaction R04292. No gene is listed for this step.
(3) Quinolinate => Nicotinate D-ribonucleotide. Nicotinate D-ribonucleotide + Diphosphate + CO2 <=> Quinolinate + 5-Phospho-alpha-D-ribose 1-diphosphate (R03348, EC 2.4.2.19). Catalysed by nicotinate-nucleotide pyrophosphorylase (carboxylating): Desal_1976.
(4) Nicotinate D-ribonucleotide => Deamino-NAD+. ATP + Nicotinate D-ribonucleotide <=> Diphosphate + Deamino-NAD+ (R03005, EC 2.7.7.18). Catalysed by nicotinate-nucleotide adenylyltransferase: Desal_1536.
(5) Deamino-NAD+ => NAD+. ATP + Deamino-NAD+ + L-Glutamine + H2O <=> AMP + Diphosphate + NAD+ + L-Glutamate (R00257, EC 6.3.5.1). Catalysed by NAD+ synthase (glutamine-hydrolysing): Desal_2869.

Pantothenate biosynthesis, valine/L-aspartate => pantothenate (module M00119, partly present):
(1) L-Valine <=> 3-Methyl-2-oxobutanoic acid. L-Valine + 2-Oxoglutarate <=> 3-Methyl-2-oxobutanoic acid + L-Glutamate (R01214, EC 2.6.1.42). Catalysed by branched-chain amino acid aminotransferase: Desal_2302, Desal_2437.
(2) 3-Methyl-2-oxobutanoic acid => 2-Dehydropantoate. 5,10-Methylenetetrahydrofolate + 3-Methyl-2-oxobutanoic acid + H2O <=> Tetrahydrofolate + 2-Dehydropantoate (R01226, EC 2.1.2.11). Catalysed by 3-methyl-2-oxobutanoate hydroxymethyltransferase: Desal_0118.
(3) 2-Dehydropantoate => (R)-Pantoate. Reaction R02472. No gene is listed for this step.
(4) New starting compound: L-Aspartate => beta-Alanine. L-Aspartate <=> beta-Alanine + CO2 (R00489, EC 4.1.1.11). Catalysed by aspartate 1-decarboxylase: Desal_2246.
(5) (R)-Pantoate + beta-Alanine => Pantothenate. ATP + (R)-Pantoate + beta-Alanine <=> AMP + Diphosphate + Pantothenate (R02473, EC 6.3.2.1). Catalysed by pantoate--beta-alanine ligase: Desal_1279.

Molybdenum cofactor biosynthesis, GTP => molybdenum cofactor (module M00880, partly present):
(1) GTP => (8S)-3',8-Cyclo-7,8-dihydroguanosine 5'-triphosphate. GTP + S-Adenosyl-L-methionine + Reduced acceptor <=> (8S)-3',8-Cyclo-7,8-dihydroguanosine 5'-triphosphate + 5'-Deoxyadenosine + L-Methionine + Acceptor (R09394, EC 4.1.99.22). Catalysed by GTP 3',8-cyclase: Desal_2879.
(2) (8S)-3',8-Cyclo-7,8-dihydroguanosine 5'-triphosphate => Precursor Z. (8S)-3',8-Cyclo-7,8-dihydroguanosine 5'-triphosphate + H2O <=> Precursor Z + Diphosphate (R11372, EC 4.6.1.17). Catalysed by cyclic pyranopterin monophosphate synthase: Desal_2586.
(3) Precursor Z => Molybdopterin. Precursor Z + 2 Thiocarboxy-[sulfur-carrier protein] <=> Molybdopterin + 2 Sulfur-carrier protein (R09395, EC 2.8.1.12). Catalysed by molybdopterin synthase catalytic subunit: Desal_2616.
(4) Molybdopterin => Adenylated molybdopterin. Reaction R09726. No gene is listed for this step.
(5) Adenylated molybdopterin => Molybdoenzyme molybdenum cofactor. Adenylated molybdopterin + Molybdate <=> Molybdoenzyme molybdenum cofactor + AMP + H2O (R09735, EC 2.10.1.1). Catalysed by molybdopterin molybdotransferase: Desal_0836, Desal_0837, Desal_3184.

C1-unit interconversion, prokaryotes (module M00140, partly present):
(1) Tetrahydrofolate => 5,10-Methylenetetrahydrofolate. 5,10-Methylenetetrahydrofolate + Glycine + H2O <=> Tetrahydrofolate + L-Serine (R00945, EC 2.1.2.1). Catalysed by glycine hydroxymethyltransferase: Desal_0657, Desal_1305.
(2) 5,10-Methylenetetrahydrofolate <=> 5,10-Methenyltetrahydrofolate. 5,10-Methylenetetrahydrofolate + NADP+ <=> 5,10-Methenyltetrahydrofolate + NADPH (R01220, EC 1.5.1.5). Catalysed by methylenetetrahydrofolate dehydrogenase (NADP+) / methenyltetrahydrofolate cyclohydrolase: Desal_3423.
(3) 5,10-Methenyltetrahydrofolate <=> 10-Formyltetrahydrofolate. 5,10-Methenyltetrahydrofolate + H2O <=> 10-Formyltetrahydrofolate + H+ (R01655, EC 3.5.4.9). Catalysed by methylenetetrahydrofolate dehydrogenase (NADP+) / methenyltetrahydrofolate cyclohydrolase: Desal_3423.
(4) 10-Formyltetrahydrofolate => Tetrahydrofolate. Reaction R00943. No gene is listed for this step.

Further reactions:
- L-Glutamate => L-Glutamyl-tRNA(Glu). tRNA(Glu) + L-Glutamate + ATP <=> L-Glutamyl-tRNA(Glu) + Diphosphate + AMP (R05578, EC 6.1.1.17). Catalysed by glutamyl-tRNA synthetase: Desal_0671.
- Demethylmenaquinol => Menaquinol. Demethylmenaquinol + S-Adenosyl-L-methionine <=> Menaquinol + S-Adenosyl-L-homocysteine (R09736, EC 2.1.1.163). Catalysed by demethylmenaquinone methyltransferase / 2-methoxy-6-polyprenyl-1,4-benzoquinol methylase: Desal_0759.
- 4-Hydroxybenzoate + all-trans-Polyprenyl diphosphate => 4-Hydroxy-3-polyprenylbenzoate. all-trans-Polyprenyl diphosphate + 4-Hydroxybenzoate <=> 4-Hydroxy-3-polyprenylbenzoate + Diphosphate (R05000, EC 2.5.1.39). Catalysed by 4-hydroxybenzoate polyprenyltransferase: Desal_3445.
- 4-Hydroxy-3-polyprenylbenzoate => 2-Polyprenylphenol. 2-Polyprenylphenol + CO2 <=> 4-Hydroxy-3-polyprenylbenzoate (R04985, EC 4.1.1.98). Catalysed by 4-hydroxy-3-polyprenylbenzoate decarboxylase: Desal_2281; flavin prenyltransferase: Desal_2015.
- 2-Methoxy-6-all-trans-polyprenyl-1,4-benzoquinol => 5-Methoxy-2-methyl-3-(all-trans-polyprenyl)benzene-1,4-diol. S-Adenosyl-L-methionine + 2-Methoxy-6-all-trans-polyprenyl-1,4-benzoquinol <=> S-Adenosyl-L-homocysteine + 5-Methoxy-2-methyl-3-(all-trans-polyprenyl)benzene-1,4-diol (R09737, EC 2.1.1.201). Catalysed by demethylmenaquinone methyltransferase / 2-methoxy-6-polyprenyl-1,4-benzoquinol methylase: Desal_0759.
- 6-(Hydroxymethyl)-7,8-dihydropterin => Dihydropteroate. 6-(Hydroxymethyl)-7,8-dihydropterin + 4-Aminobenzoate <=> Dihydropteroate + H2O (R03066, EC 2.5.1.15). Catalysed by dihydropteroate synthase: Desal_1794.
- 6-Hydroxymethyl-7,8-dihydropterin diphosphate => Dihydropteroate. 6-Hydroxymethyl-7,8-dihydropterin diphosphate + 4-Aminobenzoate <=> Diphosphate + Dihydropteroate (R03067, EC 2.5.1.15). Catalysed by dihydropteroate synthase: Desal_1794.
- Dihydropteroate => Dihydrofolate. ATP + Dihydropteroate + L-Glutamate <=> ADP + Orthophosphate + Dihydrofolate (R02237, EC 6.3.2.12, 6.3.2.17). Catalysed by dihydrofolate synthase / folylpolyglutamate synthase: Desal_2188.
- D-Glucose 1-phosphate => UDP-glucose. UTP + D-Glucose 1-phosphate <=> Diphosphate + UDP-glucose (R00289, EC 2.7.7.9). Catalysed by UTP--glucose-1-phosphate uridylyltransferase: Desal_1798.
- UDP-glucose => UDP-glucuronate. UDP-glucose + H2O + 2 NAD+ <=> UDP-glucuronate + 2 NADH + 2 H+ (R00286, EC 1.1.1.22). Catalysed by UDPglucose 6-dehydrogenase: Desal_1991.
- 3-Amino-2-oxopropyl phosphate => Pyridoxine phosphate. 3-Amino-2-oxopropyl phosphate + 1-Deoxy-D-xylulose 5-phosphate <=> Pyridoxine phosphate + Orthophosphate + 2 H2O (R05838, EC 2.6.99.2). Catalysed by pyridoxine 5-phosphate synthase: Desal_1992.
- D-4'-Phosphopantothenate => (R)-4'-Phosphopantothenoyl-L-cysteine. CTP + D-4'-Phosphopantothenate + L-Cysteine <=> CMP + Diphosphate + (R)-4'-Phosphopantothenoyl-L-cysteine (R04231, EC 6.3.2.5). Catalysed by phosphopantothenoylcysteine decarboxylase / phosphopantothenate---cysteine ligase: Desal_3830.
- (R)-4'-Phosphopantothenoyl-L-cysteine => Pantetheine 4'-phosphate. (R)-4'-Phosphopantothenoyl-L-cysteine <=> Pantetheine 4'-phosphate + CO2 (R03269, EC 4.1.1.36). Catalysed by phosphopantothenoylcysteine decarboxylase / phosphopantothenate---cysteine ligase: Desal_3830.
- Pantetheine 4'-phosphate => Dephospho-CoA. ATP + Pantetheine 4'-phosphate <=> Diphosphate + Dephospho-CoA (R03035, EC 2.7.7.3). Catalysed by pantetheine-phosphate adenylyltransferase: Desal_2411.
- Thiamin monophosphate => Thiamine. Thiamin monophosphate + H2O <=> Thiamine + Orthophosphate (R02135, EC 3.1.3.1). Catalysed by alkaline phosphatase: Desal_1742, Desal_2053.
- Pantothenate => D-4'-Phosphopantothenate. ATP + Pantothenate <=> ADP + D-4'-Phosphopantothenate (R03018, EC 2.7.1.33). Catalysed by type III pantothenate kinase: Desal_3427.
- 8-Amino-7-(carboxyamino)nonanoate => Dethiobiotin. 8-Amino-7-(carboxyamino)nonanoate + ATP <=> Dethiobiotin + ADP + Orthophosphate (R12934, EC 6.3.3.3). Catalysed by dethiobiotin synthetase: Desal_2979.
- 7,8-Dihydroneopterin 3'-triphosphate => 7,8-Dihydroneopterin. 7,8-Dihydroneopterin 3'-triphosphate + 3 H2O <=> 7,8-Dihydroneopterin + 3 Orthophosphate (R04620, EC 3.1.3.1). Catalysed by alkaline phosphatase: Desal_1742, Desal_2053.
- Chorismate => 4-Amino-4-deoxychorismate. Chorismate + L-Glutamine <=> 4-Amino-4-deoxychorismate + L-Glutamate (R01716, EC 2.6.1.85). Catalysed by para-aminobenzoate synthetase component II: Desal_1098; para-aminobenzoate synthetase component I: Desal_1099.
- 4-Amino-4-deoxychorismate => 4-Aminobenzoate. 4-Amino-4-deoxychorismate <=> 4-Aminobenzoate + Pyruvate (R05553, EC 4.1.3.38). Catalysed by 4-amino-4-deoxychorismate lyase: Desal_1100.
- GTP => 7,8-Dihydroneopterin 3'-triphosphate. GTP + H2O <=> 7,8-Dihydroneopterin 3'-triphosphate + Formate (R00424, EC 3.5.4.16). Catalysed by GTP cyclohydrolase IB: Desal_2991.
- 7,8-Dihydroneopterin 3'-triphosphate => 6-Pyruvoyltetrahydropterin. 7,8-Dihydroneopterin 3'-triphosphate <=> 6-Pyruvoyltetrahydropterin + Triphosphate (R04286, EC 4.2.3.12). Catalysed by 6-pyruvoyltetrahydropterin/6-carboxytetrahydropterin synthase: Desal_3346.
- 4-Methyl-5-(2-phosphooxyethyl)thiazole + 4-Amino-5-hydroxymethyl-2-methylpyrimidine diphosphate => Thiamin monophosphate. 4-Amino-5-hydroxymethyl-2-methylpyrimidine diphosphate + 4-Methyl-5-(2-phosphooxyethyl)thiazole <=> Diphosphate + Thiamin monophosphate (R03223, EC 2.5.1.3). Catalysed by thiamine-phosphate pyrophosphorylase: Desal_2651; hydroxymethylpyrimidine kinase / phosphomethylpyrimidine kinase / thiamine-phosphate diphosphorylase: Desal_1774.
- NAD+ => NADP+. ATP + NAD+ <=> ADP + NADP+ (R00104, EC 2.7.1.23). Catalysed by NAD+ kinase: Desal_1022.
- 6-Hydroxymethyl-7,8-dihydropterin diphosphate => N-[(7,8-Dihydropterin-6-yl)methyl]-4-(beta-D-ribofuranosyl)aniline 5'-phosphate. 6-Hydroxymethyl-7,8-dihydropterin diphosphate + 4-(beta-D-Ribofuranosyl)aniline 5'-phosphate <=> N-[(7,8-Dihydropterin-6-yl)methyl]-4-(beta-D-ribofuranosyl)aniline 5'-phosphate + Diphosphate (R10339, EC 2.5.1.105). Catalysed by 7,8-dihydropterin-6-yl-methyl-4-(beta-D-ribofuranosyl)aminobenzene 5'-phosphate synthase: Desal_0356, Desal_1999.
- Tetrahydrofolate <=> THF-L-glutamate. ATP + Tetrahydrofolate + L-Glutamate <=> ADP + Orthophosphate + THF-L-glutamate (R00942, EC 6.3.2.17). Catalysed by dihydrofolate synthase / folylpolyglutamate synthase: Desal_2188.
- UDP-glucuronate <=> UDP-D-galacturonate (R01385, EC 5.1.3.6). Catalysed by UDP-glucuronate 4-epimerase: Desal_3834.
- 4-Amino-5-hydroxymethyl-2-methylpyrimidine => 4-Amino-2-methyl-5-(phosphooxymethyl)pyrimidine. ATP + 4-Amino-5-hydroxymethyl-2-methylpyrimidine <=> ADP + 4-Amino-2-methyl-5-(phosphooxymethyl)pyrimidine (R03471, EC 2.7.1.49). Catalysed by hydroxymethylpyrimidine kinase / phosphomethylpyrimidine kinase / thiamine-phosphate diphosphorylase: Desal_1774.
- Enzyme N6-(dihydrolipoyl)lysine <=> Enzyme N6-(lipoyl)lysine. Enzyme N6-(dihydrolipoyl)lysine + NAD+ <=> Enzyme N6-(lipoyl)lysine + NADH + H+ (R07618, EC 1.8.1.4). Catalysed by dihydrolipoyl dehydrogenase: Desal_2997, Desal_3027.
- L-Methionine => S-Adenosyl-L-methionine. Orthophosphate + Diphosphate + S-Adenosyl-L-methionine <=> ATP + L-Methionine + H2O (R00177, EC 2.5.1.6). Catalysed by S-adenosylmethionine synthetase: Desal_1278.
- 5,6,7,8-Tetrahydromethanopterin => Tetrahydrosarcinapterin. ATP + 5,6,7,8-Tetrahydromethanopterin + L-Glutamate <=> ADP + Orthophosphate + Tetrahydrosarcinapterin (R09594, EC 6.3.2.33). Catalysed by tetrahydromethanopterin:alpha-L-glutamate ligase: Desal_3089.
- L-Cysteine => [Enzyme]-S-sulfanylcysteine. [Enzyme]-cysteine + L-Cysteine <=> [Enzyme]-S-sulfanylcysteine + L-Alanine (R07460, EC 2.8.1.7). Catalysed by cysteine desulfurase: Desal_0135.
- THF-polyglutamate <=> THF-polyglutamate. ATP + THF-polyglutamate(n) + L-Glutamate <=> ADP + Orthophosphate + THF-polyglutamate(n+1) (R04241, EC 6.3.2.17). Catalysed by dihydrofolate synthase / folylpolyglutamate synthase: Desal_2188.

Other genes on the map:
- Desal_1951: 2-amino-4-hydroxy-6-hydroxymethyldihydropteridine pyrophosphokinase [K00950; EC 2.7.6.3]

Modules complete in this genome:
- Adenine ribonucleotide biosynthesis, IMP => ADP,ATP (M00049)
- Pyrimidine ribonucleotide biosynthesis, UMP => UDP/UTP,CDP/CTP (M00052)
- Biotin biosynthesis, pimeloyl-ACP/CoA => biotin (M00123)
- Heme biosynthesis, archaea, siroheme => heme (M00847)
- Lipoic acid biosynthesis, plants and bacteria, octanoyl-ACP => dihydrolipoyl-E2/H (M00881)
- Menaquinone biosynthesis, futalosine pathway (M00930)
